One subsystem of 43771.9 (emmamglass/Bacterial_Pathogens_GENRE_Database), a genome-scale metabolic model of Corynebacterium urealyticum: 3 reactions and 1 gene.
The model file names no subsystems; reactions are grouped by the subsystem or pathway that their identifiers have in BiGG, VMH, KEGG or MetaCyc, so a group may be only a fragment of its pathway.
The model names genes by KEGG entries, such as hhk:HH1059_06380. These are probably homologs, not this organism's own genes.

reaction | equation | compartment | EC | gene rule | PMID
RXN-7658 | NADPH + H+ + Geranylgeranyl diphosphate <=> Dihydrogeranylgeranyl diphosphate + NADP | cytosol | 1.3.1.- | hhk:HH1059_06380 | -
RXN-7659 | NADPH + H+ + Dihydrogeranylgeranyl diphosphate <=> NADP + Tetrahydrogeranylgeranyl diphosphate | cytosol | 1.3.1.- | hhk:HH1059_06380 | -
RXN-7660 | Tetrahydrogeranylgeranyl diphosphate + NADPH + H+ <=> NADP + Phytyl diphosphate | cytosol | 1.3.1.- | hhk:HH1059_06380 | -

Subsystem: phytyl diphosphate biosynthesis